Phosphatidylcholine Biosynthesis PC(15:0/18:4(6Z,9Z,12Z,15Z)) (SMP0014285, PW015156)

Organism: Homo sapiens
Category: Metabolite Pathway / Metabolic

Description:
Phosphatidylcholines (PC) are a class of phospholipids that incorporate a phosphocholine headgroup into a diacylglycerol backbone. They are the most abundant phospholipid in eukaryotic cell membranes and has both structural and signalling roles. In eukaryotes, there exist two phosphatidylcholine biosynthesis pathways: the Kennedy pathway and the methylation pathway. The Kennedy pathway begins with the direct phosphorylation of free choline into phosphocholine followed by conversion into CDP-choline and subsequently phosphatidylcholine. It is the major synthesis route in animals. The methylation pathway involves the 3 successive methylations of phosphatidylethanolamine to form phosphatidylcholine. The first reaction of the Kennedy pathway involves the cytosol-localized enzyme choline/ethanolamine kinase catalyzing the conversion of choline into phosphocholine. Second, choline-phosphate cytidylyltransferase, localized to the endoplasmic reticulum membrane, catalyzes the conversion of phosphocholine to CDP-choline. Last, choline/ethanolaminephosphotransferase catalyzes phosphatidylcholine biosynthesis from CDP-choline. It requires either magnesium or manganese ions as cofactors. A parallel Kennedy pathway forms phosphatidylethanolamine from ethanolamine - the only difference being a different enzyme, ethanolamine-phosphate cytidylyltransferase, catalyzing the second step. Phosphatidylethanolamine is also synthesized from phosphatidylserine in the mitochondrial membrane by phosphatidylserine decarboxylase. Phosphatidylethanolamine funnels into the methylation pathway in which phosphatidylethanolamine N-methyltransferase (PEMT) then catalyzes three sequential N-methylation steps to convert phosphatidylethanolamine to phosphatidylcholine. PEMT uses S-adenosyl-L-methionine as a methyl donor.

Proteins:
Phosphatidylethanolamine N-methyltransferase (PEMT, Q9UBM1); Phosphatidylserine decarboxylase proenzyme (PISD, Q9UG56); Ethanolamine-phosphate cytidylyltransferase (PCYT2, Q99447); Choline/ethanolaminephosphotransferase 1 (CEPT1, Q9Y6K0); Choline kinase alpha (CHKA, P35790); Choline-phosphate cytidylyltransferase A (PCYT1A, P49585)

Metabolites:
Adenosine diphosphate; Adenosine triphosphate; CDP-Choline; CDP-Ethanolamine; Carbon dioxide; Choline; Cytidine monophosphate; Cytidine triphosphate; DG(15:0/18:4(6Z,9Z,12Z,15Z)/0:0); Ethanolamine; Hydrogen Ion; O-Phosphoethanolamine; PC(15:0/18:4(6Z,9Z,12Z,15Z)); PE(15:0/18:4(6Z,9Z,12Z,15Z)); PE-NMe(15:0/18:4(6Z,9Z,12Z,15Z)); PE-NMe2(15:0/18:4(6Z,9Z,12Z,15Z)); PS(15:0/18:4(6Z,9Z,12Z,15Z)); Phosphorylcholine; Pyrophosphate; S-Adenosylhomocysteine; S-Adenosylmethionine

Reactions:
1. PS(15:0/18:4(6Z,9Z,12Z,15Z)) => Carbon dioxide + PE(15:0/18:4(6Z,9Z,12Z,15Z)); enzyme: Phosphatidylserine decarboxylase proenzyme (PISD)
2. PE(15:0/18:4(6Z,9Z,12Z,15Z)) + S-Adenosylmethionine => S-Adenosylhomocysteine + PE-NMe(15:0/18:4(6Z,9Z,12Z,15Z)); enzyme: Phosphatidylethanolamine N-methyltransferase (PEMT)
3. PE-NMe(15:0/18:4(6Z,9Z,12Z,15Z)) + S-Adenosylmethionine => S-Adenosylhomocysteine + PE-NMe2(15:0/18:4(6Z,9Z,12Z,15Z)); enzyme: Phosphatidylethanolamine N-methyltransferase (PEMT); EC 2.1.1.71
4. S-Adenosylmethionine + PE-NMe2(15:0/18:4(6Z,9Z,12Z,15Z)) => PC(15:0/18:4(6Z,9Z,12Z,15Z)) + S-Adenosylhomocysteine; enzyme: Phosphatidylethanolamine N-methyltransferase (PEMT); EC 2.1.1.71
5. Ethanolamine + Adenosine triphosphate => Adenosine diphosphate + Hydrogen Ion + O-Phosphoethanolamine; enzyme: Choline kinase alpha (CHKA); EC 2.7.1.82
6. Cytidine triphosphate + O-Phosphoethanolamine => CDP-Ethanolamine + Pyrophosphate; enzyme: Ethanolamine-phosphate cytidylyltransferase (PCYT2); EC 2.7.7.14
7. CDP-Ethanolamine + DG(15:0/18:4(6Z,9Z,12Z,15Z)/0:0) => Cytidine monophosphate + PE(15:0/18:4(6Z,9Z,12Z,15Z)); enzyme: Choline/ethanolaminephosphotransferase 1 (CEPT1)
8. Choline + Adenosine triphosphate => Adenosine diphosphate + Phosphorylcholine; enzyme: Choline kinase alpha (CHKA)
9. Cytidine triphosphate + Phosphorylcholine => CDP-Choline + Pyrophosphate; enzyme: Choline-phosphate cytidylyltransferase A (PCYT1A); EC 2.7.7.15
10. CDP-Choline + DG(15:0/18:4(6Z,9Z,12Z,15Z)/0:0) => Cytidine monophosphate + PC(15:0/18:4(6Z,9Z,12Z,15Z)) + Hydrogen Ion; enzyme: Choline/ethanolaminephosphotransferase 1 (CEPT1)

References:
PMID 19915674, PMID 22791820, PMID 10893425, PMID 24387990, PMID 24387991, PMID 7918629, PMID 9083101, PMID 14702039